iJO1366_Atsumi2008 (zakandrewking/hindsight): Glutamate Metabolism
Organism: Escherichia coli str. K-12 substr. MG1655
6 reactions and 11 genes.

1. Glutaminase, EC 1.4.1.13, 1.4.7.1, 3.5.1.2
   L-Glutamine + H2O -> L-Glutamate + Ammonium  (periplasm)
   Genes: ansB [b2957]

2. Glutamine synthetase, EC 6.3.1.2
   ATP + L-Glutamate + Ammonium -> H+ + ADP + Phosphate + L-Glutamine  (cytosol)
   Genes: glnA [b3870] or puuA [b1297]

3. Glutaminase, EC 1.4.1.13, 1.4.7.1, 3.5.1.2
   H2O + L-Glutamine -> L-Glutamate + Ammonium  (cytosol)
   Genes: pabB [b1812] or glsA [b0485] or glsB [b1524]

4. Glutamate Decarboxylase, EC 4.1.1.15
   L-Glutamate + H+ -> CO2 + 4-Aminobutanoate  (cytosol)
   Genes: gadA [b3517] or gadB [b1493]

5. Glutamate dehydrogenase (NADP), EC 1.4.1.13, 1.4.1.3, 1.4.1.4
   H2O + Nicotinamide adenine dinucleotide phosphate + L-Glutamate <-> 2-Oxoglutarate + Nicotinamide adenine dinucleotide phosphate - reduced + H+ + Ammonium  (cytosol)
   Genes: gdhA [b1761]

6. Glutamate synthase (NADPH), EC 1.4.1.13
   2-Oxoglutarate + Nicotinamide adenine dinucleotide phosphate - reduced + H+ + L-Glutamine -> Nicotinamide adenine dinucleotide phosphate + 2 L-Glutamate  (cytosol)
   Genes: gltB [b3212] and gltD [b3213]